Cardiolipin Biosynthesis CL(16:0/18:1(9Z)/16:0/18:4(6Z,9Z,12Z,15Z)) (SMP0280538)

Organism: Mus musculus
Category: Metabolite Pathway / Metabolic

Summary
Cardiolipin (CL) is an important component of the inner mitochondrial membrane where it constitutes about 20% of the total lipid composition. It is essential for the optimal function of numerous enzymes that are involved in mitochondrial energy metabolism (Wikipedia). Cardiolipin biosynthesis occurs mainly in the mitochondria, but there also exists an alternative synthesis route for CDP-diacylglycerol that takes place in the endoplasmic reticulum. This second route may supplement this pathway. All membrane-localized enzymes are coloured dark green in the image. First, dihydroxyacetone phosphate (or glycerone phosphate) from glycolysis is used by the cytosolic enzyme glycerol-3-phosphate dehydrogenase [NAD(+)] to synthesize sn-glycerol 3-phosphate. Second, the mitochondrial outer membrane enzyme glycerol-3-phosphate acyltransferase esterifies an acyl-group to the sn-1 position of sn-glycerol 3-phosphate to form 1-acyl-sn-glycerol 3-phosphate (lysophosphatidic acid or LPA). Third, the enzyme 1-acyl-sn-glycerol-3-phosphate acyltransferase converts LPA into phosphatidic acid (PA or 1,2-diacyl-sn-glycerol 3-phosphate) by esterifying an acyl-group to the sn-2 position of the glycerol backbone. PA is then transferred to the inner mitochondrial membrane to continue cardiolipin synthesis. Fourth, magnesium-dependent phosphatidate cytidylyltransferase catalyzes the conversion of PA into CDP-diacylglycerol. Fifth, CDP-diacylglycerol--glycerol-3-phosphate 3-phosphatidyltransferase synthesizes phosphatidylglycerophosphate (PGP). Sixth, phosphatidylglycerophosphatase and protein-tyrosine phosphatase dephosphorylates PGP to form phosphatidylglycerol (PG). Last, cardiolipin synthase catalyzes the synthesis of cardiolipin by transferring a phosphatidyl group from a second CDP-diacylglycerol to PG. It requires a divalent metal cation cofactor.

Reactions among these elements
1. Dihydroxyacetone phosphate + NADH => Glycerol 3-phosphate + NAD; enzyme: Glycerol-3-phosphate dehydrogenase [NAD(+)], cytoplasmic (Gpd1)
2. LysoPA(16:0/0:0) + Oleoyl-CoA => PA(16:0/18:1(9Z)) + Coenzyme A; enzyme: 1-Acyl-sn-glycerol-3-phosphate acyltransferase epsilon (Agpat5)
3. Cytidine triphosphate + PA(16:0/18:1(9Z)) => Pyrophosphate + CDP-DG(16:0/18:1(9Z)); enzyme: Phosphatidate cytidylyltransferase 2 (Cds2)
4. CDP-DG(16:0/18:1(9Z)) + Glycerol 3-phosphate => PGP(16:0/18:1(9Z)) + Cytidine monophosphate; enzyme: CDP-diacylglycerol--glycerol-3-phosphate 3-phosphatidyltransferase, mitochondrial (Pgs1)

Proteins
Glycerol-3-phosphate dehydrogenase [NAD(+)], cytoplasmic (Gpd1, P13707); Glycerol-3-phosphate dehydrogenase [NAD(+)], cytoplasmic (Gpd1, Q5DTS5); 1-Acyl-sn-glycerol-3-phosphate acyltransferase epsilon (Agpat5, Q9D1E8); 1-acyl-sn-glycerol-3-phosphate acyltransferase epsilon (Agpat5, Q8CGN6); Phosphatidate cytidylyltransferase 2 (Cds2, Q99L43); Phosphatidate cytidylyltransferase 2 (Cds2, Q6NSU1); CDP-diacylglycerol--glycerol-3-phosphate 3-phosphatidyltransferase, mitochondrial (Pgs1, Q8BHF7); CDP-diacylglycerol--glycerol-3-phosphate 3-phosphatidyltransferase, mitochondrial (Pgs1, Q8R4R7); Phosphatidylglycerophosphatase and protein-tyrosine phosphatase 1 (Ptpmt1, Q66GT5); Phosphatidylglycerophosphatase and protein-tyrosine phosphatase 1 (Ptpmt1, Q9D622); Glycerol-3-phosphate acyltransferase; Cardiolipin synthase

Genes in the diagram
Gpam, Crls1

Metabolites
CDP-DG(16:0/18:1(9Z)); Coenzyme A; Cytidine monophosphate; Cytidine triphosphate; Dihydroxyacetone phosphate; Glycerol 3-phosphate; Hydrogen Ion; LysoPA(16:0/0:0); NAD; NADH; Oleoyl-CoA; PA(16:0/18:1(9Z)); PG(16:0/16:0); PGP(16:0/18:1(9Z)); Phosphate; Pyrophosphate; Water

References
PMID 3027100, PMID 3755721, PMID 3015943, PMID 1721057, PMID 16682971, PMID 16141072